One subsystem of GCA_014131695.1 (dienerlab/2026_strain_course), a genome-scale metabolic model of an organism or community that the file does not name: 23 reactions and 6 genes.

1. ATP phosphohydrolase (protein-secreting), EC 7.1.2.2
   H2O + ATP => Phosphate + H+ + ADP  (cytosol)
   Genes: CP036346_1_124 or CP036346_1_2449 or CP036346_1_1188 or CP036346_1_1815 or CP036346_1_2146

2. UDP phosphohydrolase, EC 3.6.1.6
   H2O + UDP => Phosphate + 2 H+ + UMP  (cytosol)
   Genes: CP036346_1_1188

3. UTP phosphohydrolase, EC 3.6.1.15
   H2O + UTP => Phosphate + H+ + UDP  (cytosol)
   Genes: CP036346_1_1188

4. GDP phosphohydrolase, EC 3.6.1.6
   H2O + GDP => Phosphate + 2 H+ + GMP  (cytosol)
   Genes: CP036346_1_1188

5. GTP phosphohydrolase (vesicle-releasing), EC 3.6.1.15
   H2O + GTP => Phosphate + H+ + GDP  (cytosol)
   Genes: CP036346_1_1188

6. UTP:ammonia ligase(ADP-forming), EC 6.3.4.2
   NH3 + ATP + UTP => Phosphate + 2 H+ + ADP + CTP  (cytosol)
   Genes: CP036346_1_2605

7. CTP phosphohydrolase, EC 3.6.1.15
   H2O + CTP => Phosphate + H+ + CDP  (cytosol)
   Genes: CP036346_1_1188

8. CDP phosphohydrolase, EC 3.6.1.6
   H2O + CDP => Phosphate + 2 H+ + CMP  (cytosol)
   Genes: CP036346_1_1188

9. UTP:L-glutamine amido-ligase (ADP-forming), EC 6.3.4.2
   H2O + ATP + L-Glutamine + UTP => Phosphate + 2 H+ + ADP + L-Glutamate + CTP  (cytosol)
   Genes: CP036346_1_2605

10. Thiamin diphosphate phosphohydrolase, EC 3.6.1.15
   H2O + TPP => Phosphate + 2 H+ + Thiamine phosphate  (cytosol)
   Genes: CP036346_1_1188

11. ITP phosphohydrolase, EC 3.6.1.15
   H2O + ITP => Phosphate + H+ + IDP  (cytosol)
   Genes: CP036346_1_1188

12. IDP phosphohydrolase, EC 3.6.1.6
   H2O + IDP => Phosphate + 2 H+ + IMP  (cytosol)
   Genes: CP036346_1_1188

13. NTP phosphohydrolase, EC 3.6.1.15
   H2O + NTP => Phosphate + H+ + NDP  (cytosol)
   Genes: CP036346_1_1188

14. dUTP nucleotidohydrolase, EC 3.6.1.15
   H2O + dUTP => Phosphate + H+ + dUDP  (cytosol)
   Genes: CP036346_1_1188

15. nucleoside-triphosphatase (dITP), EC 3.6.1.15
   H2O + dITP => Phosphate + H+ + dIDP  (cytosol)
   Genes: CP036346_1_1188

16. nucleoside-triphosphatase (XTP), EC 3.6.1.15
   H2O + XTP => Phosphate + H+ + XDP  (cytosol)
   Genes: CP036346_1_1188

17. nucleoside triphosphate phosphohydrolase, EC 3.6.1.15
   H2O + dGTP => Phosphate + H+ + dGDP  (cytosol)
   Genes: CP036346_1_1188

18. NDPase, EC 3.6.1.6
   H2O + dGDP => Phosphate + 2 H+ + dGMP  (cytosol)
   Genes: CP036346_1_1188

19. nucleoside triphosphate phosphohydrolase, EC 3.6.1.15
   H2O + dATP => Phosphate + H+ + dADP  (cytosol)
   Genes: CP036346_1_1188

20. nucleoside triphosphate phosphohydrolase, EC 3.6.1.15
   H2O + dCTP => Phosphate + H+ + dCDP  (cytosol)
   Genes: CP036346_1_1188

21. dCDP nucleotidohydrolase, EC 3.6.1.6
   H2O + dCDP => Phosphate + 2 H+ + dCMP  (cytosol)
   Genes: CP036346_1_1188

22. NUCLEOSIDE-TRIPHOSPHATASE-RXN, EC 3.6.1.15
   H2O + TTP => Phosphate + H+ + dTDP  (cytosol)
   Genes: CP036346_1_1188

23. dTDP phosphohydrolase, EC 3.6.1.6
   H2O + dTDP => Phosphate + 2 H+ + dTMP  (cytosol)
   Genes: CP036346_1_1188

Genes: CP036346_1_124, CP036346_1_2449, CP036346_1_1188, CP036346_1_1815, CP036346_1_2146, CP036346_1_2605

Subsystem: UTP and CTP dephosphorylation I